Lactobacillus rhamnosus LRHMDP3 (Tjmoutinho/Lactobacillus): Galactose metabolism
Organism: Lacticaseibacillus rhamnosus LRHMDP3
18 reactions and 27 genes.
The model file names no subsystems; reactions are grouped by the subsystem or pathway that their identifiers have in BiGG, VMH, KEGG or MetaCyc, so a group may be only a fragment of its pathway.

1. D-Galactonate hydro-lyase (rxn02173_c), EC 4.2.1.6
   D-Galactonate → H2O + 2-Dehydro-3-deoxy-D-galactonate  (cytosol)
   Genes: 1203259_._4_._peg_._1276 or 1203259_._4_._peg_._1276

2. UDPglucose 4-epimerase (rxn00214_c), EC 5.1.3.2
   UDP-glucose ⇌ UDP-galactose  (cytosol)
   Genes: 1203259_._4_._peg_._2613 or 1203259_._4_._peg_._938

3. UDP-D-galactopyranose furanomutase (rxn00358_c), EC 5.4.99.9
   UDP-galactose ⇌ UDP-D-galacto-1,4-furanose  (cytosol)
   Genes: 1203259_._4_._peg_._2241

4. UTP:alpha-D-galactose-1-phosphate uridylyltransferase (rxn00355_c), EC 2.7.7.10
   UTP + D-Galactose 1-phosphate ⇌ PPi + UDP-galactose  (cytosol)
   Genes: 1203259_._4_._peg_._937

5. Galactitol-1-phosphate:NAD oxidoreductase (rxn03856_c), EC 1.1.1.-, 1.1.1.251
   NAD + Galactitol 1-phosphate ⇌ NADH + H+ + D-Tagatose 6-phosphate  (cytosol)
   Genes: 1203259_._4_._peg_._1192 or 1203259_._4_._peg_._1192

6. UTP:D-Tagatose 6-phosphate 1-phosphotransferase (rxn02316_c), EC 2.7.1.11
   UTP + D-Tagatose 6-phosphate ⇌ UDP + H+ + D-Tagatose 1,6-biphosphate  (cytosol)
   Genes: 1203259_._4_._peg_._499

7. CTP:D-Tagatose 6-phosphate 1-phosphotransferase (rxn02315_c), EC 2.7.1.11
   CTP + D-Tagatose 6-phosphate ⇌ H+ + CDP + D-Tagatose 1,6-biphosphate  (cytosol)
   Genes: 1203259_._4_._peg_._499

8. ATP:D-tagatose-6-phosphate 1-phosphotransferase (rxn02314_c), EC 2.7.1.11, 2.7.1.144, 2.7.1.56
   ATP + D-Tagatose 6-phosphate ⇌ ADP + H+ + D-Tagatose 1,6-biphosphate  (cytosol)
   Genes: ((1203259_._4_._peg_._1289 or 1203259_._4_._peg_._2321 or 1203259_._4_._peg_._925) and 1203259_._4_._peg_._354) or 1203259_._4_._peg_._340 or 1203259_._4_._peg_._499 or 1203259_._4_._peg_._939

9. ITP:D-Tagatose 6-phosphate 1-phosphotransferase (rxn02317_c), EC 2.7.1.11
   ITP + D-Tagatose 6-phosphate ⇌ H+ + IDP + D-Tagatose 1,6-biphosphate  (cytosol)
   Genes: 1203259_._4_._peg_._499

10. D-tagatose 1,6-bisphosphate D-glyceraldehyde-3-phosphate-lyase (glycerone-phosphate-forming) (rxn00787_c), EC 4.1.2.40
   D-Tagatose 1,6-biphosphate ⇌ Glycerone-phosphate + Glyceraldehyde3-phosphate  (cytosol)
   Genes: 1203259_._4_._peg_._1168 or 1203259_._4_._peg_._1837 or 1203259_._4_._peg_._924

11. D-Galactose 6-phosphate ketol-isomerase (rxn02318_c), EC 5.3.1.26
   6-Phospho-D-galactose ⇌ D-Tagatose 6-phosphate  (cytosol)
   Genes: 1203259_._4_._peg_._922 or 1203259_._4_._peg_._923

12. a-galactosidase (stachyose) (rxn02596_c), EC 3.2.1.22
   H2O + Stachyose → Galactose + Melitose  (cytosol)
   Genes: 1203259_._4_._peg_._1360 or 1203259_._4_._peg_._2268

13. melibiose galactohydrolase (rxn00817_c), EC 3.2.1.22
   H2O + Melibiose ⇌ D-Glucose + Galactose  (cytosol)
   Genes: 1203259_._4_._peg_._1360 or 1203259_._4_._peg_._2268

14. ATP:D-galactose 1-phosphotransferase (rxn00808_c), EC 2.7.1.6
   ATP + Galactose ⇌ ADP + H+ + D-Galactose 1-phosphate  (cytosol)
   Genes: 1203259_._4_._peg_._939

15. Raffinose galactohydrolase (rxn00818_c), EC 3.2.1.22
   H2O + Melitose → Sucrose + Galactose  (cytosol)
   Genes: 1203259_._4_._peg_._1360 or 1203259_._4_._peg_._2268

16. sucrose glucohydrolase (rxn00575_c), EC 3.2.1.10, 3.2.1.20, 3.2.1.48
   H2O + Sucrose → D-Glucose + D-Fructose  (cytosol)
   Genes: 1203259_._4_._peg_._1246 or 1203259_._4_._peg_._1265 or (1203259_._4_._peg_._1178 or 1203259_._4_._peg_._1283 or 1203259_._4_._peg_._2810)

17. Lactose 6-phosphate 6-phosphogalactohydrolase (rxn02332_c), EC 3.2.1.85
   H2O + Lactose-6-phosphate → beta-D-Glucose + 6-Phospho-D-galactose  (cytosol)
   Genes: 1203259_._4_._peg_._2302 or 1203259_._4_._peg_._941

18. rxn03838 (rxn03838_c), EC 3.2.1.22
   H2O + Manninotriose → Galactose + Melibiose  (cytosol)
   Genes: 1203259_._4_._peg_._1360 or 1203259_._4_._peg_._2268